One subsystem of SRR9206302.asm1 (Gibbons-Lab/2021_microbiome_course_data), a genome-scale metabolic model of an organism or community that the file does not name: 91 reactions and 77 genes.
The model file names no subsystems; reactions are grouped by the subsystem or pathway that their identifiers have in BiGG, VMH, KEGG or MetaCyc, so a group may be only a fragment of its pathway.

reaction | equation | compartment | EC | gene rule | PMID
4-aminobenzoate synthase | 4-amino-4-deoxychorismate → 4-Aminobenzoate + H+ + Pyruvate | cytosol | 4.1.3.38 | k141_16_6 or k141_45_52 | -
Dihydropteroate synthase | 4-Aminobenzoate + 6-hydroxymethyl-dihydropterin pyrophosphate → Dihydropteroate + Diphosphate | cytosol | 2.5.1.15 | k141_21_64 | -
Dihydrofolate synthase | ATP + Dihydropteroate + L-Glutamate → ADP + 7,8-Dihydrofolate + H+ + Phosphate | cytosol | 6.3.2.12, 6.3.2.17 | k141_50_47 | -
Dihydrofolate reductase | 7,8-Dihydrofolate + H+ + NADPH ⇌ NADP+ + 5,6,7,8-Tetrahydrofolate | cytosol | 1.5.1.3 | k141_21_64 or k141_47_57 or k141_9_53 or k141_9_54 | -
1-deoxy-D-xylulose 5-phosphate synthase | Glyceraldehyde 3-phosphate + H+ + Pyruvate → CO2 + 1-deoxy-D-xylulose 5-phosphate | cytosol | 2.2.1.7 | k141_74_185 | -
1-deoxy-D-xylulose reductoisomerase | 1-deoxy-D-xylulose 5-phosphate + H+ + NADPH → 2-C-methyl-D-erythritol 4-phosphate + NADP+ | cytosol | 1.1.1.267 | k141_21_78 | -
2-C-methyl-D-erythritol 4-phosphate cytidylyltransferase | 2-C-methyl-D-erythritol 4-phosphate + CTP + H+ → 4-(cytidine 5'-diphospho)-2-C-methyl-D-erythritol + Diphosphate | cytosol | 2.7.7.60 | k141_61_64 | -
4-(cytidine 5'-diphospho)-2-C-methyl-D-erythritol kinase | 4-(cytidine 5'-diphospho)-2-C-methyl-D-erythritol + ATP → 2-phospho-4-(cytidine 5'-diphospho)-2-C-methyl-D-erythritol + ADP + H+ | cytosol | 2.7.1.148 | k141_61_81 | -
2-C-methyl-D-erythritol 2,4-cyclodiphosphate synthase | 2-phospho-4-(cytidine 5'-diphospho)-2-C-methyl-D-erythritol → 2-C-methyl-D-erythritol 2,4-cyclodiphosphate + CMP | cytosol | 4.6.1.12 | k141_16_55 | -
2C-methyl-D-erythritol 2,4 cyclodiphosphate dehydratase | 2-C-methyl-D-erythritol 2,4-cyclodiphosphate + NADH → 1-hydroxy-2-methyl-2-(E)-butenyl 4-diphosphate + H2O + NAD+ | cytosol | - | k141_74_218 | -
1-hydroxy-2-methyl-2-(E)-butenyl 4-diphosphate reductase (dmpp) | 1-hydroxy-2-methyl-2-(E)-butenyl 4-diphosphate + H+ + NADH → Dimethylallyl diphosphate + H2O + NAD+ | cytosol | 1.17.1.2 | k141_20_3 or k141_50_42 | -
Dimethylallyltranstransferase | Dimethylallyl diphosphate + Isopentenyl diphosphate → Geranyl diphosphate + Diphosphate | cytosol | 2.5.1.1 | k141_53_169 or k141_74_227 | -
Geranyltranstransferase | Geranyl diphosphate + Isopentenyl diphosphate → Farnesyl diphosphate + Diphosphate | cytosol | 2.5.1.10 | k141_19_15 or k141_53_169 or k141_74_227 | -
Octaprenyl pyrophosphate synthase | Farnesyl diphosphate + 5 Isopentenyl diphosphate → All-trans-Octaprenyl diphosphate + 5 Diphosphate | cytosol | 2.5.1.90 | k141_53_169 | -
1,4-dihydroxy-2-naphthoate octaprenyltransferase | 1,4-Dihydroxy-2-naphthoate + H+ + All-trans-Octaprenyl diphosphate → 2-Demethylmenaquinol 8 + CO2 + Diphosphate | cytosol | 2.5.1.74 | k141_17_71 and k141_53_159 | -
S-adenosylmethione:2-demthylmenaquinole methyltransferase (menaquinone 8) | 2-Demethylmenaquinol 8 + S-Adenosyl-L-methionine → S-Adenosyl-L-homocysteine + H+ + Menaquinol 8 | cytosol | 2.1.1.163 | k141_53_62 | -
Hydroxybenzoate octaprenyltransferase | 4-Hydroxybenzoate + All-trans-Octaprenyl diphosphate → 3-Octaprenyl-4-hydroxybenzoate + Diphosphate | cytosol | 2.5.1.39 | k141_17_71 | -
Octaprenyl-hydroxybenzoate decarboxylase | 3-Octaprenyl-4-hydroxybenzoate + H+ → 2-Octaprenylphenol + CO2 | cytosol | 4.1.1.98 | k141_53_159 or k141_61_23 | -
2-Octaprenylphenol hydroxylase | 2-Octaprenylphenol + 0.5 O2 → 2-Octaprenyl-6-hydroxyphenol | cytosol | - | - | -
Undecaprenyl diphosphate synthase | Farnesyl diphosphate + 8 Isopentenyl diphosphate + H+ → 8 Diphosphate + Undecaprenyl diphosphate | cytosol | 2.5.1.31 | k141_19_15 or (k141_19_15 and k141_53_169) | -
1-hydroxy-2-methyl-2-(E)-butenyl 4-diphosphate reductase (ipdp) | 1-hydroxy-2-methyl-2-(E)-butenyl 4-diphosphate + H+ + NADH → H2O + Isopentenyl diphosphate + NAD+ | cytosol | 1.17.1.2 | k141_20_3 or k141_50_42 | -
Pyridoxine 5'-phosphate synthase | 1-deoxy-D-xylulose 5-phosphate + NAD+ + O-Phospho-4-hydroxy-L-threonine → CO2 + 2 H2O + H+ + NADH + Pyridoxine 5'-phosphate + Phosphate | cytosol | - | k141_19_17 or k141_74_11 | -
Pyridoxine 5'-phosphate oxidase (anaerboic | NAD+ + Pyridoxine 5'-phosphate → H+ + NADH + Pyridoxal 5'-phosphate | cytosol | - | - | -
D-alanine transaminase | D-Alanine + Pyridoxal 5'-phosphate → Pyridoxamine 5'-phosphate + Pyruvate | cytosol | - | k141_47_58 | -
Alanine transaminase | L-Alanine + Pyridoxal 5'-phosphate → Pyridoxamine 5'-phosphate + Pyruvate | cytosol | - | k141_47_58 | -
Thiazole phosphate synthesis | ATP + L-Cysteine + 1-deoxy-D-xylulose 5-phosphate + L-Tyrosine → 4-Hydroxy-benzyl alcohol + 4-Methyl-5-(2-phosphoethyl)-thiazole + L-Alanine + AMP + CO2 + H2O + H+ + Diphosphate | cytosol | - | - | -
Thiamine-phosphate diphosphorylase | 2-Methyl-4-amino-5-hydroxymethylpyrimidine diphosphate + 4-Methyl-5-(2-phosphoethyl)-thiazole + H+ → Diphosphate + Thiamin monophosphate | cytosol | 2.5.1.3 | - | -
Thiamine-phosphate kinase | ATP + Thiamin monophosphate → ADP + Thiamine diphosphate | cytosol | 2.7.4.16 | k141_18_7 or k141_20_10 or k141_23_55 | -
Thiamin pyrophosphatase | H2O + Thiamine diphosphate → H+ + Phosphate + Thiamin monophosphate | cytosol | 3.6.1.-, 3.6.1.15 | k141_45_37 | -
S-adenosylmethione:2-demethylmenaquinone methyltransferase | 2-Demethylmenaquinone 8 + S-Adenosyl-L-methionine → S-Adenosyl-L-homocysteine + H+ + Menaquinone 8 | cytosol | - | k141_53_62 | -
L-aspartate oxidase | L-Aspartate + Menaquinone 8 → H+ + Iminoaspartate + Menaquinol 8 | cytosol | - | k141_20_33 | -
Quinolinate synthase | Dihydroxyacetone phosphate + Iminoaspartate → 2 H2O + Phosphate + Quinolinate | cytosol | 2.5.1.72 | k141_45_49 | -
Nicotinate-nucleotide diphosphorylase (carboxylating) | 2 H+ + 5-Phospho-alpha-D-ribose 1-diphosphate + Quinolinate → CO2 + Nicotinate D-ribonucleotide + Diphosphate | cytosol | 2.4.2.19 | k141_26_26 | -
Aspartate 1-decarboxylase | L-Aspartate + H+ → Beta-Alanine + CO2 | cytosol | 4.1.1.11, 4.1.1.15 | k141_21_154 or k141_61_56 | -
Pantothenate synthase | Beta-Alanine + ATP + (R)-Pantoate → AMP + H+ + (R)-Pantothenate + Diphosphate | cytosol | 6.3.2.1 | k141_61_57 | -
Pantothenate kinase | ATP + (R)-Pantothenate → D-4'-Phosphopantothenate + ADP + H+ | cytosol | 2.7.1.33 | k141_61_10 | -
Phosphopantothenate-cysteine ligase | D-4'-Phosphopantothenate + CTP + L-Cysteine → N-((R)-4-Phosphopantothenoyl)-L-cysteine + CMP + H+ + Diphosphate | cytosol | 6.3.2.5 | k141_20_51 | -
Phosphopantothenoylcysteine decarboxylase | N-((R)-4-Phosphopantothenoyl)-L-cysteine + H+ → CO2 + Pantetheine 4'-phosphate | cytosol | 4.1.1.36 | k141_20_51 | -
Pantetheine-phosphate adenylyltransferase | ATP + H+ + Pantetheine 4'-phosphate → Dephospho-CoA + Diphosphate | cytosol | 2.7.7.3 | k141_71_43 | -
Dephospho-CoA kinase | ATP + Dephospho-CoA → ADP + CoA + H+ | cytosol | 2.7.1.24 | k141_21_63 | -
L-aspartate oxidase | L-Aspartate + Ubiquinone-8 → H+ + Iminoaspartate + Ubiquinol-8 | cytosol | - | k141_20_33 | -
L-aspartate oxidase | L-Aspartate + Fumarate → H+ + Iminoaspartate + Succinate | cytosol | 1.5.99 | k141_20_33 | -
L-aspartate oxidase | L-Aspartate + O2 → Hydrogen peroxide + H+ + Iminoaspartate | cytosol | 1.4.3.16 | k141_20_33 | -
Chorismate pyruvate lyase | Chorismate → 4-Hydroxybenzoate + Pyruvate | cytosol | 4.1.3.40 | - | -
3,4-Dihydroxy-2-butanone-4-phosphate synthase | D-Ribulose 5-phosphate → 3,4-dihydroxy-2-butanone 4-phosphate + Formate | cytosol | 4.1.99.12 | k141_17_145 | -
Riboflavin synthase | 4-(1-D-Ribitylamino)-5-aminouracil + 3,4-dihydroxy-2-butanone 4-phosphate → 6,7-Dimethyl-8-(1-D-ribityl)lumazine + 2 H2O + Phosphate | cytosol | 2.5.1.78, 2.5.1.9 | k141_61_96 or k141_74_36 or (k141_61_96 and k141_74_36) | -
Riboflavin synthase | 2 6,7-Dimethyl-8-(1-D-ribityl)lumazine → 4-(1-D-Ribitylamino)-5-aminouracil + Riboflavin C17H20N4O6 | cytosol | 2.5.1.9 | k141_61_96 or k141_74_36 or (k141_61_96 and k141_74_36) | -
Riboflavin kinase | ATP + Riboflavin C17H20N4O6 → ADP + FMN C17H19N4O9P + H+ | cytosol | 2.7.1.26 | k141_17_28 or k141_61_53 | -
FMN adenylyltransferase | ATP + FMN C17H19N4O9P + H+ → FAD + Diphosphate | cytosol | 2.7.7.2 | k141_17_28 or k141_61_53 | -
FMN reductase | FMN C17H19N4O9P + H+ + NADH → Reduced FMN + NAD+ | cytosol | 1.5.1.-, 1.5.1.36, 1.5.1.39, 1.5.1.41, 1.5.1.42 | k141_53_57 | -
FMN reductase | FMN C17H19N4O9P + H+ + NADPH → Reduced FMN + NADP+ | cytosol | 1.5.1.-, 1.5.1.38, 1.5.1.39 | k141_17_112 or k141_53_57 | -
Erythrose 4-phosphate dehydrogenase | D-Erythrose 4-phosphate + H2O + NAD+ ⇌ 4-Phospho-D-erythronate + 2 H+ + NADH | cytosol | 1.2.1.72 | k141_46_28 | -
Erythronate 4-phosphate (4per) dehydrogenase | 4-Phospho-D-erythronate + NAD+ ⇌ H+ + NADH + 2-Oxo-3-hydroxy-4-phosphobutanoate | cytosol | 1.1.1.290 | k141_17_117 or k141_9_102 | -
O-Phospho-4-hydroxy-L-threonine:2-oxoglutarate aminotransferase | L-Glutamate + 2-Oxo-3-hydroxy-4-phosphobutanoate ⇌ 2-Oxoglutarate + O-Phospho-4-hydroxy-L-threonine | cytosol | 2.6.1.52 | k141_17_160 | -
2-succinyl-5-enolpyruvyl-6-hydroxy-3-cyclohexene-1-carboxylate synthase | 2-Oxoglutarate + H+ + Isochorismate → 2-succinyl-5-enolpyruvyl-6-hydroxy-3-cyclohexene-1-carboxylate + CO2 | cytosol | 2.2.1.9 | - | -
2-succinyl-6-hydroxy-2,4-cyclohexadiene 1-carboxylate synthase | 2-succinyl-5-enolpyruvyl-6-hydroxy-3-cyclohexene-1-carboxylate → 2-Succinyl-6-hydroxy-2,4-cyclohexadiene-1-carboxylate + Pyruvate | cytosol | 4.2.99.20 | k141_19_6 | -
O-succinylbenzoate-CoA synthase | 2-Succinyl-6-hydroxy-2,4-cyclohexadiene-1-carboxylate → H2O + O-Succinylbenzoate | cytosol | 4.2.1.113 | - | -
O-succinylbenzoate-CoA ligase | ATP + CoA + O-Succinylbenzoate → AMP + Diphosphate + O-Succinylbenzoyl-CoA | cytosol | 6.2.1.26 | k141_17_73 | -
Naphthoate synthase | O-Succinylbenzoyl-CoA → CoA + 1,4-Dihydroxy-2-naphthoate | cytosol | 4.1.3.36 | - | -
4-Hydroxy-L-threonine synthase | H2O + O-Phospho-4-hydroxy-L-threonine → 4-Hydroxy-L-threonine + Phosphate | cytosol | 4.2.3.1 | k141_35_30 | -
GDP diphosphokinase | ATP + GDP → AMP + H+ + Guanosine 3',5'-bis(diphosphate) | cytosol | 2.7.6.5 | k141_17_196 or k141_53_115 | -
Guanosine-3',5'-bis(diphosphate) 3'-diphosphatase | H2O + Guanosine 3',5'-bis(diphosphate) → GDP + Diphosphate | cytosol | 3.1.7.2 | k141_17_196 or k141_17_63 | -
Glutathione oxidoreductase | Oxidized glutathione + H+ + NADPH ⇌ 2 Reduced glutathione + NADP+ | cytosol | 1.8.1.7 | k141_4_1 | -
Glutathione hydralase (periplasmic) | Reduced glutathione + H2O → Cys Gly + L-Glutamate | periplasm | 3.4.19.13 | - | -
GTP cyclohydrolase I | GTP + H2O → 2-Amino-4-hydroxy-6-(erythro-1,2,3-trihydroxypropyl)dihydropteridine triphosphate + Formate + H+ | cytosol | 3.5.4.16 | k141_45_38 | -
Dihydroneopterin triphosphate pyrophosphatase | 2-Amino-4-hydroxy-6-(erythro-1,2,3-trihydroxypropyl)dihydropteridine triphosphate + H2O → Dihydroneopterin monophosphate + H+ + Diphosphate | cytosol | 3.6.1.67 | k141_23_20 or k141_50_93 or k141_9_134 | -
Dihydroneopterin monophosphate dephosphorylase | Dihydroneopterin monophosphate + H2O → Dihydroneopterin + Phosphate | cytosol | 3.6.1.- | k141_18_44 or k141_23_20 or k141_50_93 or k141_9_134 | -
Dihydroneopterin aldolase reversible | Dihydroneopterin ⇌ 6-hydroxymethyl dihydropterin + Glycolaldehyde | cytosol | 4.1.2.25 | k141_52_1 | -
6-hydroxymethyl-dihydropterin pyrophosphokinase | 6-hydroxymethyl dihydropterin + ATP → 6-hydroxymethyl-dihydropterin pyrophosphate + AMP + H+ | cytosol | 2.7.6.3 | k141_45_110 | -
GTP cyclohydrolase II (25drapp) | GTP + 3 H2O → 2,5-Diamino-6-(ribosylamino)-4-(3H)-pyrimidinone 5'-phosphate + Formate + 2 H+ + Diphosphate | cytosol | 3.5.4.25 | k141_17_145 | -
Diaminohydroxyphosphoribosylaminopryrimidine deaminase (25drapp) | 2,5-Diamino-6-(ribosylamino)-4-(3H)-pyrimidinone 5'-phosphate + H2O + H+ → 5-Amino-6-(5'-phosphoribosylamino)uracil + Ammonium | cytosol | 3.5.4.26 | - | -
5-amino-6-(5-phosphoribosylamino)uracil reductase | 5-Amino-6-(5'-phosphoribosylamino)uracil + H+ + NADPH → 5-Amino-6-(5'-phosphoribitylamino)uracil + NADP+ | cytosol | 1.1.1.193 | k141_51_35 | -
Pyrimidine phosphatase | 5-Amino-6-(5'-phosphoribitylamino)uracil + H2O → 4-(1-D-Ribitylamino)-5-aminouracil + Phosphate | cytosol | 3.1.3.-, 3.1.3.104 | k141_61_96 and k141_74_36 | -
GTP diphosphokinase | ATP + GTP → AMP + Guanosine 3'-diphosphate 5'-triphosphate + H+ | cytosol | 2.7.6.5 | k141_17_196 or k141_53_115 | -
Guanosine 3'-diphosphate 5'-triphosphate 3'-diphosphatase | Guanosine 3'-diphosphate 5'-triphosphate + H2O → GTP + Diphosphate | cytosol | 3.1.7.2 | k141_17_196 or k141_17_63 | -
Isochorismate synthase | Chorismate ⇌ Isochorismate | cytosol | 5.4.4.2 | - | -
L threonine kinase | ATP + L-Threonine → ADP + H+ + L-Threonine O-3-phosphate | cytosol | 2.7.1.177 | k141_17_218 | -
3-methyl-2-oxobutanoate hydroxymethyltransferase | 3-Methyl-2-oxobutanoate + H2O + 5,10-Methylenetetrahydrofolate → 2-Dehydropantoate + 5,6,7,8-Tetrahydrofolate | cytosol | 2.1.2.11 | k141_18_31 | -
2-dehydropantoate 2-reductase | 2-Dehydropantoate + H+ + NADPH → NADP+ + (R)-Pantoate | cytosol | 1.1.1.169 | k141_35_35 | -
NAD diphosphatase | H2O + NAD+ → AMP + 2 H+ + NMN | cytosol | 3.6.1.22, 3.6.1.9 | k141_21_108 or k141_55_3 | -
Nicotinamide-nucleotide adenylyltransferase | ATP + H+ + NMN → NAD+ + Diphosphate | cytosol | 2.7.7.1, 2.7.7.18 | k141_17_163 | -
Nicotinamide-nucleotide amidase | H2O + NMN → Ammonium + Nicotinate D-ribonucleotide | cytosol | 3.5.1.42 | k141_9_104 | -
NAD kinase | ATP + NAD+ → ADP + H+ + NADP+ | cytosol | 2.7.1.23 | k141_19_16 | -
NAD nucleosidase | H2O + NAD+ → ADPribose + H+ + Nicotinamide | cytosol | 3.2.2.5, 3.2.2.6, 3.5.1.- | - | -
NAD synthase (nh3) | ATP + Deamino-NAD+ + Ammonium → AMP + H+ + NAD+ + Diphosphate | cytosol | 6.3.1.5, 6.3.5.1 | k141_23_44 or k141_37_3 | -
Ribosylnicotinamide kinase | ATP + N Ribosylnicotinamide → ADP + H+ + NMN | cytosol | 2.7.1.22 | - | -
4-amino-2-methyl-5-phosphomethylpyrimidine synthetase | 5-amino-1-(5-phospho-D-ribosyl)imidazole + H2O + NAD+ → 4-Amino-2-methyl-5-phosphomethylpyrimidine + 2 Formate + 3 H+ + NADH | cytosol | - | - | -
Phosphomethylpyrimidine kinase | 4-Amino-2-methyl-5-phosphomethylpyrimidine + ATP → 2-Methyl-4-amino-5-hydroxymethylpyrimidine diphosphate + ADP | cytosol | 2.7.4.7 | - | -
Glutamyl-tRNA reductase | L-Glutamyl-tRNA(Glu) + H+ + NADPH → L-Glutamate 1-semialdehyde + NADP+ + TRNA (Glu) | cytosol | 1.2.1.70 | - | -
GSEALD | L-Glutamate 1-semialdehyde + H2O + NADP+ → L-Glutamate + 2 H+ + NADPH | cytosol | - | - | -
Glutamyl-tRNA synthetase | ATP + L-Glutamate + TRNA (Glu) → AMP + L-Glutamyl-tRNA(Glu) + Diphosphate | cytosol | 6.1.1.17, 6.1.1.24 | k141_18_34 or k141_62_57 | -

Subsystem: Cofactor and Prosthetic Group Biosynthesis